Fatty Acid Biosynthesis FASII in Bacillus subtilis subsp. subtilis str. 168
Subsystem of Bacillus_subtilis_subsp._subtilis_str._168_SEED_model (yw595/SEED), a genome-scale metabolic model of Bacillus subtilis subsp. subtilis str. 168. It holds 40 reactions and 12 genes.

- (R)-3-Hydroxydecanoyl-[acyl-carrier protein] <=> H2O + (2E)-Decenoyl-[acp] in the cytosol. (3R)-3-Hydroxybutanoyl-[acyl-carrier-protein] hydro-lyase (EC 2.3.1.85), encoded by peg.3644.
- NADPH + H+ + (2E)-Decenoyl-[acp] => NADP + Decanoyl-ACP in the cytosol. Decanoyl-[acyl-carrier protein]:malonyl-CoA (EC 1.3.1.10), encoded by peg.864.
- H+ + Decanoyl-ACP + Malonyl-acyl-carrierprotein- => CO2 + 3-oxododecanoyl-acp + ACP in the cytosol. Decanoyl-[acyl-carrier protein]:malonyl-[acyl-carrier-protein] (EC 2.3.1.41), encoded by peg.1135.
- NADP + D-3-Hydroxydodecanoyl-[acp] <=> NADPH + H+ + 3-oxododecanoyl-acp in the cytosol. (3R)-3-Hydroxydodecanoyl-[acyl-carrier-protein]:NADP+ oxidoreductase (EC 1.1.1.100), encoded by peg.1593.
- Acetyl-CoA + ACP <=> CoA + Acetyl-ACP in the cytosol. acetyl-CoA:[acyl-carrier-protein] S-acetyltransferase (EC 2.3.1.180), encoded by peg.1135.
- H+ + Malonyl-acyl-carrierprotein- + Acetyl-ACP => CO2 + Acetoacetyl-ACP + ACP in the cytosol. Acyl-[acyl-carrier-protein]:malonyl-[acyl-carrier-protein] (EC 2.3.1.41), encoded by peg.1135.
- NADP + (R)-3-Hydroxybutanoyl-[acyl-carrier protein] <=> NADPH + H+ + Acetoacetyl-ACP in the cytosol. (3R)-3-Hydroxybutanoyl-[acyl-carrier protein]:NADP+ oxidoreductase (EC 1.1.1.100), encoded by peg.1593.
- CoA + apo-ACP <=> Adenosine 3-5-bisphosphate + ACP in the cytosol. CoA:apo-[acyl-carrier-protein] pantetheinephosphotransferase (EC 2.7.8.-, 2.7.8.7), encoded by peg.462.
- Malonyl-CoA + ACP <=> CoA + Malonyl-acyl-carrierprotein- in the cytosol. malonyl-ACP:[acyl-carrier-protein] transferase (EC 2.3.1.39), encoded by peg.1592.
- H+ + Butyryl-ACP + Malonyl-acyl-carrierprotein- => CO2 + 3-Oxohexanoyl-[acp] + ACP in the cytosol. butyryl-[acyl-carrier protein]:malonyl-[acyl-carrier-protein] (EC 2.3.1.41), encoded by peg.1135.
- NADP + D-3-Hydroxyhexanoyl-[acp] <=> NADPH + H+ + 3-Oxohexanoyl-[acp] in the cytosol. (3R)-3-Hydroxyhexanoyl-[acyl-carrier-protein]:NADP+ oxidoreductase (EC 1.1.1.100), encoded by peg.1593.
- H+ + Myristoyl-ACP + Malonyl-acyl-carrierprotein- => CO2 + 3-oxohexadecanoyl-acp + ACP in the cytosol. Tetradecanoyl-[acyl-carrier protein]:malonyl-[acyl-carrier-protein] (EC 2.3.1.41), encoded by peg.1135.
- NADP + R-3-hydroxypalmitoyl-acyl-carrierprotein- <=> NADPH + H+ + 3-oxohexadecanoyl-acp in the cytosol. (3R)-3-Hydroxypalmitoyl-[acyl-carrier-protein]:NADP+ oxidoreductase (EC 1.1.1.100), encoded by peg.1593.
- H+ + Hexanoyl-ACP + Malonyl-acyl-carrierprotein- => CO2 + 3-oxooctanoyl-acp + ACP in the cytosol. hexanoyl-[acyl-carrier protein]:malonyl-[acyl-carrier-protein] (EC 2.3.1.41), encoded by peg.1135.
- NADP + (R)-3-Hydroxyoctanoyl-[acyl-carrier protein] <=> NADPH + H+ + 3-oxooctanoyl-acp in the cytosol. (3R)-3-Hydroxyoctanoyl-[acyl-carrier-protein]:NADP+ oxidoreductase (EC 1.1.1.100), encoded by peg.1593.
- H+ + Dodecanoyl-ACP + Malonyl-acyl-carrierprotein- => CO2 + 3-oxotetradecanoyl-acp + ACP in the cytosol. dodecanoyl-[acyl-carrier-protein]:malonyl-[acyl-carrier-protein] (EC 2.3.1.41), encoded by peg.1135.
- NADP + HMA <=> NADPH + H+ + 3-oxotetradecanoyl-acp in the cytosol. (3R)-3-Hydroxytetradecanoyl-[acyl-carrier-protein]:NADP+ (EC 1.1.1.100), encoded by peg.1593.
- H+ + Octanoyl-ACP + Malonyl-acyl-carrierprotein- => CO2 + 3-oxodecanoyl-acp + ACP in the cytosol. Octanoyl-[acyl-carrier protein]:malonyl-[acyl-carrier-protein] (EC 2.3.1.41), encoded by peg.1135.
- NADP + (R)-3-Hydroxydecanoyl-[acyl-carrier protein] <=> NADPH + H+ + 3-oxodecanoyl-acp in the cytosol. (3R)-3-Hydroxydecanoyl-[acyl-carrier-protein]:NADP+ oxidoreductase (EC 1.1.1.100), encoded by peg.1593.
- NADH + H+ + (2E)-Decenoyl-[acp] => NAD + Decanoyl-ACP in the cytosol. Decanoyl-[acyl-carrier protein]:malonyl-CoA (EC 1.3.1.9), encoded by peg.1173.
- D-3-Hydroxyhexanoyl-[acp] <=> H2O + (2E)-Hexenoyl-[acp] in the cytosol. (3R)-3-Hydroxybutanoyl-[acyl-carrier-protein] hydro-lyase (EC 2.3.1.85), encoded by peg.3644.
- NADPH + H+ + (2E)-Hexenoyl-[acp] => NADP + Hexanoyl-ACP in the cytosol. Hexanoyl-[acyl-carrier protein]:oxoacyl- and enoyl-reducing and (EC 1.3.1.10), encoded by peg.864.
- NADH + H+ + (2E)-Hexenoyl-[acp] => NAD + Hexanoyl-ACP in the cytosol. Hexanoyl-[acyl-carrier protein]:malonyl-CoA (EC 1.3.1.9), encoded by peg.1173.
- HMA <=> H2O + (2E)-Tetradecenoyl-[acp] in the cytosol. (3R)-3-Hydroxypalmitoyl-[acyl-carrier-protein] hydro-lyase (EC 2.3.1.85), encoded by peg.3644.
- NADH + H+ + (2E)-Tetradecenoyl-[acp] => NAD + Myristoyl-ACP in the cytosol. Tetradecanoyl-[acyl-carrier protein]:malonyl-CoA (EC 1.3.1.9), encoded by peg.1173.
- NADPH + H+ + (2E)-Tetradecenoyl-[acp] => NADP + Myristoyl-ACP in the cytosol. Tetradecanoyl-[acyl-carrier protein]:malonyl-CoA (EC 1.3.1.10), encoded by peg.864.
- (R)-3-Hydroxyoctanoyl-[acyl-carrier protein] <=> H2O + (2E)-Octenoyl-[acp] in the cytosol. (3R)-3-Hydroxybutanoyl-[acyl-carrier-protein] hydro-lyase (EC 2.3.1.85), encoded by peg.3644.
- NADPH + H+ + (2E)-Octenoyl-[acp] => NADP + Octanoyl-ACP in the cytosol. Octanoyl-[acyl-carrier protein]:malonyl-CoA (EC 1.3.1.10), encoded by peg.864.
- NADH + H+ + (2E)-Octenoyl-[acp] => NAD + Octanoyl-ACP in the cytosol. Octanoyl-[acyl-carrier protein]:malonyl-CoA (EC 1.3.1.9), encoded by peg.1173.
- R-3-hydroxypalmitoyl-acyl-carrierprotein- <=> H2O + (2E)-Hexadecenoyl-[acp] in the cytosol. (3R)-3-Hydroxypalmitoyl-[acyl-carrier-protein] hydro-lyase (EC 2.3.1.85), encoded by peg.3644.
- NADH + H+ + (2E)-Hexadecenoyl-[acp] => NAD + hexadecanoyl-acp in the cytosol. Hexadecanoyl-[acyl-carrier protein]:malonyl-CoA (EC 1.3.1.9), encoded by peg.1173.
- NADPH + H+ + (2E)-Hexadecenoyl-[acp] => NADP + hexadecanoyl-acp in the cytosol. Hexadecanoyl-[acyl-carrier protein:malonyl-CoA (EC 1.3.1.10), encoded by peg.864.
- (R)-3-Hydroxybutanoyl-[acyl-carrier protein] <=> H2O + But-2-enoyl-[acyl-carrier protein] in the cytosol. (3R)-3-Hydroxybutanoyl-[acyl-carrier-protein] hydro-lyase (EC 4.2.1.58), encoded by peg.3644.
- NADH + H+ + But-2-enoyl-[acyl-carrier protein] => NAD + Butyryl-ACP in the cytosol. Butyryl-[acyl-carrier protein]:malonyl-CoA (EC 1.3.1.9), encoded by peg.1173.
- NADPH + H+ + But-2-enoyl-[acyl-carrier protein] => NADP + Butyryl-ACP in the cytosol. Butyryl-[acyl-carrier protein]:malonyl-CoA (EC 1.3.1.10), encoded by peg.864.
- D-3-Hydroxydodecanoyl-[acp] <=> H2O + (2E)-Dodecenoyl-[acp] in the cytosol. (3R)-3-Hydroxybutanoyl-[acyl-carrier-protein] hydro-lyase (EC 2.3.1.85), encoded by peg.3644.
- NADH + H+ + (2E)-Dodecenoyl-[acp] => NAD + Dodecanoyl-ACP in the cytosol. Dodecanoyl-[acyl-carrier protein]:malonyl-CoA (EC 1.3.1.9), encoded by peg.1173.
- NADPH + H+ + (2E)-Dodecenoyl-[acp] => NADP + Dodecanoyl-ACP in the cytosol. Dodecanoyl-[acyl-carrier protein]: malonyl-CoA (EC 1.3.1.10), encoded by peg.864.
- Acetyl-CoA + Carboxybiotin-carboxyl-carrier protein <=> Malonyl-CoA + Holo-[carboxylase] in the cytosol. Acetyl-CoA:carbon-dioxide ligase (ADP-forming) (EC 6.4.1.2), encoded by peg.2923 and peg.2924.
- ATP + H2CO3 + Holo-[carboxylase] <=> ADP + Phosphate + H+ + Carboxybiotin-carboxyl-carrier protein in the cytosol. biotin-carboxyl-carrier-protein:carbon-dioxide ligase (ADP-forming) (EC 6.3.4.14), encoded by peg.2248 and peg.2438 and peg.2439.

Genes: peg.864, peg.1173, peg.3644, peg.1593, peg.1135, peg.2923, peg.2924, peg.462, peg.2248, peg.2438, peg.2439, peg.1592